Escherichia_coli_str__K-12_substr__MG1655_SEED_model (Waschina/gapseqEval): Reactions with no subsystem (part 1 of 3)
Organism: Escherichia coli
406 reactions and 273 genes.

reaction | equation | compartment | EC | gene rule | PMID
N-Acyl-L-aspartate amidohydrolase | H2O + N-Acyl-L-aspartate ⇌ L-Aspartate + Carboxylic acid | cytosol_0 | 3.5.1.15 | fig|511145.696.peg.2048 | -
aminopeptidase | H2O + gly-asp-L ⇌ Glycine + L-Aspartate | cytosol_0 | 3.4.13.18 | fig|511145.696.peg.3751 or fig|511145.696.peg.4098 or fig|511145.696.peg.1384 or fig|511145.696.peg.2958 or (fig|511145.696.peg.4009 or fig|511145.696.peg.3067) or fig|511145.696.peg.1241 or (fig|511145.696.peg.3067 or fig|511145.696.peg.4009) | -
Gly-Phe aminopeptidase | H2O + Gly-Phe ⇌ Glycine + L-Phenylalanine | cytosol_0 | 3.4.11.2 | fig|511145.696.peg.3751 or fig|511145.696.peg.4098 or fig|511145.696.peg.1384 or fig|511145.696.peg.2958 or (fig|511145.696.peg.4009 or fig|511145.696.peg.3067) or fig|511145.696.peg.1241 or (fig|511145.696.peg.4009 or fig|511145.696.peg.3067) | -
aminopeptidase | H2O + L-alanylglycine ⇌ Glycine + L-Alanine | cytosol_0 | 3.4.13.18 | fig|511145.696.peg.3751 or fig|511145.696.peg.4098 or fig|511145.696.peg.1384 or fig|511145.696.peg.2958 or (fig|511145.696.peg.4009 or fig|511145.696.peg.3067) or fig|511145.696.peg.1241 or (fig|511145.696.peg.3067 or fig|511145.696.peg.4009) | -
Gly-Try aminopeptidase | H2O + Gly-Tyr ⇌ Glycine + L-Tyrosine | cytosol_0 | 3.4.11.2 | fig|511145.696.peg.3751 or fig|511145.696.peg.4098 or fig|511145.696.peg.1384 or fig|511145.696.peg.2958 or (fig|511145.696.peg.4009 or fig|511145.696.peg.3067) or fig|511145.696.peg.1241 or (fig|511145.696.peg.3067 or fig|511145.696.peg.4009) | -
aminopeptidase | H2O + Gly-Gln ⇌ Glycine + L-Glutamine | cytosol_0 | 3.4.13.18 | fig|511145.696.peg.3751 or fig|511145.696.peg.4098 or fig|511145.696.peg.1384 or fig|511145.696.peg.2958 or (fig|511145.696.peg.4009 or fig|511145.696.peg.3067) or fig|511145.696.peg.1241 or (fig|511145.696.peg.3067 or fig|511145.696.peg.4009) | -
Gly-Cys aminopeptidase | H2O + Gly-Cys ⇌ Glycine + L-Cysteine | cytosol_0 | 3.4.11.2 | fig|511145.696.peg.3751 or fig|511145.696.peg.4098 or fig|511145.696.peg.1384 or fig|511145.696.peg.2958 or (fig|511145.696.peg.4009 or fig|511145.696.peg.3067) or fig|511145.696.peg.1241 or (fig|511145.696.peg.3067 or fig|511145.696.peg.4009) | -
methionyl aminopeptidase | H2O + gly-glu-L ⇌ L-Glutamate + Glycine | cytosol_0 | - | fig|511145.696.peg.3751 or fig|511145.696.peg.4098 or fig|511145.696.peg.1384 or fig|511145.696.peg.2958 or (fig|511145.696.peg.4009 or fig|511145.696.peg.3067) or fig|511145.696.peg.1241 or (fig|511145.696.peg.4009 or fig|511145.696.peg.3067) | -
10-Formyltetrahydrofolate:L-glutamate ligase (ADP-forming) | ATP + L-Glutamate + 10-Formyltetrahydrofolate → ADP + Phosphate + H+ + 10-Formyl-THF-L-glutamate | cytosol_0 | 6.3.2.12, 6.3.2.17 | fig|511145.696.peg.1460 and fig|511145.696.peg.1460 | -
methionyl aminopeptidase | H2O + ala-L-glu-L ⇌ L-Glutamate + L-Alanine | cytosol_0 | - | fig|511145.696.peg.3751 or fig|511145.696.peg.4098 or fig|511145.696.peg.1384 or fig|511145.696.peg.2958 or (fig|511145.696.peg.4009 or fig|511145.696.peg.3067) or fig|511145.696.peg.1241 or (fig|511145.696.peg.4009 or fig|511145.696.peg.3067) | -
4-Hydroxy-L-glutamate:2-oxoglutarate aminotransferase | 2-Oxoglutarate + 4-Hydroxy-L-glutamate ⇌ L-Glutamate + 4-Hydroxy-2-oxoglutarate | cytosol_0 | 2.6.1.23 | fig|511145.696.peg.2964 | -
gamma glutamyltranspeptidase family protein | L-Glutamate + H+ + L-3-Cyanoalanine → H2O + CO2 + gamma-Glutamyl-3-aminopropiononitrile | cytosol_0 | 2.3.2.2 | fig|511145.696.peg.285 | -
ATP:L-glutamate 1-phosphotransferase | ATP + L-Glutamate + H+ ⇌ ADP + L-Glutamyl 1-phosphate | cytosol_0 | 2.7.2.13 | fig|511145.696.peg.823 | -
GramNegativeBiomass auto biomass | 0.0908319 UTP + 0.010648 Anteisoheptadecanoylcardiolipin (B. subtilis) + 0.00309647 Cu2+ + 0.00309647 10-Formyltetrahydrofolate + 0.0472019 L-Tryptophan + 0.120677 L-Tyrosine + 0.00309647 Fe2+ + 0.219088 L-Glutamate + 0.00309647 Pyridoxal phosphate + 0.010648 Phosphatidylglycerol dioctadecanoyl + 0.00309647 Ca2+ + 0.0250106 core oligosaccharide lipid A + 0.0841036 CTP + 0.0157673 TTP + 0.00309647 FAD + 0.00309647 Cl- + DNA replication + 0.179456 L-Serine + 0.00309647 TPP + 0.0250106 Peptidoglycan polymer (n subunits) + 0.010648 Diisoheptadecanoylphosphatidylethanolamine + 0.200831 L-Aspartate + 0.135407 GTP + 0.00309647 ACP + RNA transcription + 0.00309647 Siroheme + 35.5403 H2O + 0.00309647 NADP + 0.00309647 Menaquinone 8 + 0.375389 L-Leucine + 0.00309647 Tetrahydrofolate + 0.50987 Glycine + 0.00309647 Heme + 0.154519 L-Phenylalanine + 0.00309647 Sulfate + 0.0250106 Bactoprenyl diphosphate + 0.427934 L-Alanine + 0.010648 Dianteisoheptadecanoylphosphatidylethanolamine + 0.010648 Isoheptadecanoylcardiolipin (B. subtilis) + 40.1102 ATP + 0.127801 L-Methionine + 0.00309647 NAD + 0.352233 L-Valine + 0.00309647 CoA + 0.00309647 Ubiquinone-8 + 0.00309647 GSH + 0.00309647 Mn2+ + Protein biosynthesis + 0.241799 L-Isoleucine + 0.010648 Stearoylcardiolipin (B. subtilis) + 0.00309647 Riboflavin + 0.00309647 fe3 + 0.00309647 Zn2+ + 0.00309647 S-Adenosyl-L-methionine + 0.184355 L-Proline + 0.246697 L-Arginine + 0.00309647 Calomide + 0.00309647 5-Methyltetrahydrofolate + 0.00309647 2-Demethylmenaquinone 8 + 0.200831 L-Asparagine + 0.010648 Dianteisoheptadecanoylphosphatidylglycerol + 0.211073 L-Threonine + 0.00309647 K+ + 0.00309647 Co2+ + 0.00309647 Mg + 0.0761465 L-Cysteine + 0.010648 Diisoheptadecanoylphosphatidylglycerol + 0.00309647 Spermidine + 0.0792636 L-Histidine + 0.0162738 dCTP + 0.285438 L-Lysine + 0.0162738 dGTP + 0.00309647 Putrescine + 0.219088 L-Glutamine + 0.010648 phosphatidylethanolamine dioctadecanoyl + 0.0157673 dATP → 0.00309647 Dimethylbenzimidazole + 0.00309647 Cobinamide + 0.4846 PPi + 0.0250106 Peptidoglycan polymer (n-1 subunits) + 40 ADP + 0.00309647 apo-ACP + 39.9969 Phosphate + Biomass + 40 H+ | cytosol_0 | - | - | -
Peptidoglycan subunit synthesis | Undecaprenyl-diphospho-N-acetylmuramoyl--N-acetylglucosamine-L-ala-D-glu-meso-2-6-diaminopimeloyl-D-ala-D-ala + Peptidoglycan polymer (n-1 subunits) ⇌ Bactoprenyl diphosphate + Peptidoglycan polymer (n subunits) | cytosol_0 | - | fig|511145.696.peg.342 or fig|511145.696.peg.3770 | -
methionyl aminopeptidase | H2O + ala-L-Thr-L ⇌ L-Alanine + L-Threonine | cytosol_0 | - | fig|511145.696.peg.3751 or fig|511145.696.peg.4098 or fig|511145.696.peg.1384 or fig|511145.696.peg.2958 or (fig|511145.696.peg.3067 or fig|511145.696.peg.4009) or fig|511145.696.peg.1241 or (fig|511145.696.peg.3067 or fig|511145.696.peg.4009) | -
aminopeptidase | H2O + Ala-Gln ⇌ L-Alanine + L-Glutamine | cytosol_0 | 3.4.13.18 | fig|511145.696.peg.3751 or fig|511145.696.peg.4098 or fig|511145.696.peg.1384 or fig|511145.696.peg.2958 or (fig|511145.696.peg.3067 or fig|511145.696.peg.4009) or fig|511145.696.peg.1241 or (fig|511145.696.peg.3067 or fig|511145.696.peg.4009) | -
aminopeptidase | H2O + ala-L-asp-L ⇌ L-Alanine + L-Aspartate | cytosol_0 | 3.4.13.18 | fig|511145.696.peg.3751 or fig|511145.696.peg.4098 or fig|511145.696.peg.1384 or fig|511145.696.peg.2958 or (fig|511145.696.peg.3067 or fig|511145.696.peg.4009) or fig|511145.696.peg.1241 or (fig|511145.696.peg.3067 or fig|511145.696.peg.4009) | -
aminopeptidase | H2O + Ala-His ⇌ L-Alanine + L-Histidine | cytosol_0 | 3.4.13.18 | fig|511145.696.peg.3751 or fig|511145.696.peg.4098 or fig|511145.696.peg.1384 or fig|511145.696.peg.2958 or (fig|511145.696.peg.3067 or fig|511145.696.peg.4009) or fig|511145.696.peg.1241 or (fig|511145.696.peg.4009 or fig|511145.696.peg.3067) | -
methionyl aminopeptidase | H2O + H+ + met-L-ala-L ⇌ L-Alanine + L-Methionine | cytosol_0 | - | fig|511145.696.peg.3751 or fig|511145.696.peg.4098 or fig|511145.696.peg.1384 or fig|511145.696.peg.2958 or (fig|511145.696.peg.4009 or fig|511145.696.peg.3067) or fig|511145.696.peg.1241 or (fig|511145.696.peg.4009 or fig|511145.696.peg.3067) | -
aminopeptidase | H2O + Gly-Met ⇌ Glycine + L-Methionine | cytosol_0 | 3.4.13.18 | fig|511145.696.peg.3751 or fig|511145.696.peg.4098 or fig|511145.696.peg.1384 or fig|511145.696.peg.2958 or (fig|511145.696.peg.3067 or fig|511145.696.peg.4009) or fig|511145.696.peg.1241 or (fig|511145.696.peg.3067 or fig|511145.696.peg.4009) | -
Gly-Leu aminopeptidase | H2O + Gly-Leu ⇌ Glycine + L-Leucine | cytosol_0 | 3.4.11.2 | fig|511145.696.peg.3751 or fig|511145.696.peg.4098 or fig|511145.696.peg.1384 or fig|511145.696.peg.2958 or (fig|511145.696.peg.3067 or fig|511145.696.peg.4009) or fig|511145.696.peg.1241 or (fig|511145.696.peg.4009 or fig|511145.696.peg.3067) | -
Glycodeoxycholate amidohydrolase | H2O + Glycodeoxycholate ⇌ Glycine + Deoxycholate | cytosol_0 | 3.5.1.24 | fig|511145.696.peg.1337 or fig|511145.696.peg.938 or fig|511145.696.peg.3027 or fig|511145.696.peg.4188 | -
methionyl aminopeptidase | H2O + gly-asn-L ⇌ Glycine + L-Asparagine | cytosol_0 | - | fig|511145.696.peg.3751 or fig|511145.696.peg.4098 or fig|511145.696.peg.1384 or fig|511145.696.peg.2958 or (fig|511145.696.peg.3067 or fig|511145.696.peg.4009) or fig|511145.696.peg.1241 or (fig|511145.696.peg.4009 or fig|511145.696.peg.3067) | -
L-Aspartate:ammonia ligase (ADP-forming) | ATP + NH3 + L-Aspartate ⇌ ADP + Phosphate + H+ + L-Asparagine | cytosol_0 | 6.3.1.4 | fig|511145.696.peg.757 | -
Taurodeoxycholate amidohydrolase | H2O + Taurodeoxycholate ⇌ Taurine + Deoxycholate | cytosol_0 | 3.5.1.24 | fig|511145.696.peg.1337 or fig|511145.696.peg.938 or fig|511145.696.peg.3027 or fig|511145.696.peg.4188 | -
L-Histidinol:NAD+ oxidoreductase | H2O + 2 NAD + L-Histidinol ⇌ 2 NADH + 3 H+ + L-Histidine | cytosol_0 | 1.1.1.23 | fig|511145.696.peg.1779 | -
thiazole phosphate synthesis | ATP + L-Tyrosine + L-Cysteine + 1-deoxy-D-xylulose5-phosphate → H2O + CO2 + PPi + AMP + L-Alanine + 2 H+ + 4-Methyl-5--2-phosphoethyl-thiazole + 4-Hydroxy-benzylalcohol | cytosol_0 | - | fig|511145.696.peg.4378 and unknown genes | -
O-Succinyl-L-homoserine succinate-lyase (adding cysteine) | Succinate + H+ + Cystathionine ⇌ L-Cysteine + O-Succinyl-L-homoserine | cytosol_0 | 2.5.1.48 | fig|511145.696.peg.4427 | -
O-Acylcarnitine acylhydrolase | H2O + O-Acylcarnitine ⇌ Carboxylic acid + H+ + Carnitine | cytosol_0 | 3.1.1.28 | fig|511145.696.peg.3128 | -
Biotin synthase | S-Adenosyl-L-methionine + S + Dethiobiotin → L-Methionine + H+ + BIOT + 5'-Deoxyadenosine | cytosol_0 | 2.8.1.6 | fig|511145.696.peg.3120 | -
Biotin sulfoxide reductase | NADH + H+ + d-biotin d-sulfoxide ⇌ H2O + NAD + BIOT | cytosol_0 | - | fig|511145.696.peg.167 | -
FACOAL160(ISO) | ATP + CoA + fa6 → PPi + AMP + fa6coa | cytosol_0 | 6.2.1.3 | fig|511145.696.peg.2008 | -
isohexadecanoyl-glycerol-3-phosphate O-acyltransferase | Glycerol-3-phosphate + fa6coa → CoA + 1-isohexadecanoyl-sn-glycerol 3-phosphate | cytosol_0 | 2.3.1.15 | fig|511145.696.peg.4324 | -
14-methyl-pentadecanoyl-ACP:[acyl-carrier-protein] transferase | CoA + 2 H+ + 14-methyl-pentadecanoyl-ACP ⇌ fa6coa + ACP | cytosol_0 | 2.3.1.0 | fig|511145.696.peg.2789 or fig|511145.696.peg.2855 | -
Acyl carrier protein acetyltransferase | CoA + Myristoyl-ACP ⇌ Myristoyl-CoA + ACP | cytosol_0 | - | fig|511145.696.peg.2855 or fig|511145.696.peg.2789 | -
myristoyl-glycerol-3-phosphate O-acyltransferase | Glycerol-3-phosphate + Myristoyl-CoA → CoA + 1-tetradecanoyl-sn-glycerol 3-phosphate | cytosol_0 | 2.3.1.15 | fig|511145.696.peg.4324 | -
Lysophospholipase L1 (2-acylglycerophosphotidate, n-C14:0) (periplasm) | H2O + 1-tetradecanoyl-sn-glycerol 3-phosphate ⇌ H+ + Glycerol-3-phosphate + Myristic acid | cytosol_0 | 3.1.1.5 | fig|511145.696.peg.4543 | -
isopentadecanoyl-CDPdiacylglycerol:sn-glycerol-3-phosphate 3-phosphatidyltransferase | Glycerol-3-phosphate + CDP-1,2-diisopentadecanoylglycerol ⇌ CMP + Diisopentadecanoylphosphatidylglycerophosphate | cytosol_0 | 2.7.8.5 | fig|511145.696.peg.1895 | -
isopentadecanoyl-Phosphatidylglycerophosphate phosphohydrolase | H2O + Diisopentadecanoylphosphatidylglycerophosphate → Phosphate + H+ + Diisopentadecanoylphosphatidylglycerol | cytosol_0 | 3.1.3.27 | fig|511145.696.peg.3487 or fig|511145.696.peg.2584 | -
anteisopentadecanoyl-glycerol-3-phosphate O-acyltransferase | Glycerol-3-phosphate + fa4coa → CoA + 1-anteisopentadecanoyl-sn-glycerol 3-phosphate | cytosol_0 | 2.3.1.15 | fig|511145.696.peg.4324 | -
isoheptadecanoyl-glycerol-3-phosphate O-acyltransferase | Glycerol-3-phosphate + fa11coa → CoA + 1-isoheptadecanoyl-sn-glycerol 3-phosphate | cytosol_0 | 2.3.1.15 | fig|511145.696.peg.4324 | -
isoheptadecanoyl-1-acylglycerol-3-phosphate O-acyltransferase | fa11coa + 1-isoheptadecanoyl-sn-glycerol 3-phosphate → 1,2-diisoheptadecanoyl-sn-glycerol 3-phosphate + H+ + CoA | cytosol_0 | 2.3.1.51 | unknown gene | -
isoheptadecanoyl-Diacylglycerol kinase | ATP + 1,2-Diisoheptadecanoyl-sn-glycerol ⇌ ADP + 1,2-diisoheptadecanoyl-sn-glycerol 3-phosphate | cytosol_0 | 2.7.1.107 | fig|511145.696.peg.4323 | -
isoheptadecanoyl-phosphatidate cytidylyltransferase | CTP + 1,2-diisoheptadecanoyl-sn-glycerol 3-phosphate ⇌ PPi + H+ + CDP-1,2-diisoheptadecanoylglycerol | cytosol_0 | 2.7.7.41 | fig|511145.696.peg.2438 or fig|511145.696.peg.3742 or fig|511145.696.peg.3743 | -
isoheptadecanoyl-CDPdiacylglycerol-serine O-phosphatidyltransferase | L-Serine + CDP-1,2-diisoheptadecanoylglycerol → CMP + 2 H+ + Diisoheptadecanoylphosphatidylserine | cytosol_0 | 2.7.8.8 | fig|511145.696.peg.1175 | -
isoheptadecanoyl-phosphatidylserine decarboxylase | 2 H+ + Diisoheptadecanoylphosphatidylserine ⇌ CO2 + Diisoheptadecanoylphosphatidylethanolamine | cytosol_0 | 4.1.1.65 | fig|511145.696.peg.4194 | -
isoheptadecanoyl-CDPdiacylglycerol:sn-glycerol-3-phosphate 3-phosphatidyltransferase | Glycerol-3-phosphate + CDP-1,2-diisoheptadecanoylglycerol ⇌ CMP + Diisoheptadecanoylphosphatidylglycerophosphate | cytosol_0 | 2.7.8.5 | fig|511145.696.peg.1895 | -
isoheptadecanoyl-Phosphatidylglycerophosphate phosphohydrolase | H2O + Diisoheptadecanoylphosphatidylglycerophosphate → Phosphate + H+ + Diisoheptadecanoylphosphatidylglycerol | cytosol_0 | 3.1.3.27 | fig|511145.696.peg.3487 or fig|511145.696.peg.2584 | -
isoheptadecanoyl-cardiolipin synthase | 2 Diisoheptadecanoylphosphatidylglycerol → Isoheptadecanoylcardiolipin (B. subtilis) + Glycerol | cytosol_0 | - | unknown gene | -
Glycerol-2-phosphate phosphohydrolase | H2O + Glycerol 2-phosphate ⇌ Phosphate + H+ + Glycerol | cytosol_0 | 3.1.3.19 | fig|511145.696.peg.2092 | -
Lysophospholipase L2 (2-acylglycerophosphotidate, n-C12:0) | H2O + 2-dodecanoyl-sn-glycerol 3-phosphate ⇌ 2 H+ + Glycerol-3-phosphate + ddca | cytosol_0 | 3.1.1.5 | fig|511145.696.peg.4543 | -
Lysophospholipase L1 (2-acylglycerophosphotidate, n-C12:0) (periplasm) | H2O + 1-dodecanoyl-sn-glycerol 3-phosphate ⇌ H+ + Glycerol-3-phosphate + ddca | cytosol_0 | 3.1.1.5 | fig|511145.696.peg.4543 | -
Lysophospholipase L2 (2-acylglycerophosphotidate, n-C18:1) | H2O + 2-octadec-11-enoyl-sn-glycerol 3-phosphate ⇌ 2 H+ + Glycerol-3-phosphate + octadecenoate | cytosol_0 | 3.1.1.5 | fig|511145.696.peg.4543 | -
Lysophospholipase L1 (2-acylglycerophosphotidate, n-C18:1) (periplasm) | H2O + 1-octadec-11-enoyl-sn-glycerol 3-phosphate ⇌ 2 H+ + Glycerol-3-phosphate + octadecenoate | cytosol_0 | 3.1.1.5 | fig|511145.696.peg.4543 | -
anteisopentadecanoyl-CDPdiacylglycerol:sn-glycerol-3-phosphate 3-phosphatidyltransferase | Glycerol-3-phosphate + CDP-1,2-dianteisopentadecanoylglycerol ⇌ CMP + Dianteisopentadecanoylphosphatidylglycerophosphate | cytosol_0 | 2.7.8.5 | fig|511145.696.peg.1895 | -
anteisopentadecanoyl-Phosphatidylglycerophosphate phosphohydrolase | H2O + Dianteisopentadecanoylphosphatidylglycerophosphate → Phosphate + H+ + Dianteisopentadecanoylphosphatidylglycerol | cytosol_0 | 3.1.3.27 | fig|511145.696.peg.3487 or fig|511145.696.peg.2584 | -
Lysophospholipase L1 (2-acylglycerophosphotidate, n-C16:0) (periplasm) | H2O + 1-hexadecanoyl-sn-glycerol 3-phosphate ⇌ 2 H+ + Glycerol-3-phosphate + Palmitate | cytosol_0 | 3.1.1.5 | fig|511145.696.peg.4543 | -
glycerol-3-phosphate acyltransferase (C18:0) | H+ + Glycerol-3-phosphate + Octadecanoyl-ACP → ACP + 1-octadecanoyl-sn-glycerol 3-phosphate | cytosol_0 | 2.3.1.15 | fig|511145.696.peg.4324 | -
stearyl-ACP:[acyl-carrier-protein] transferase | CoA + H+ + Octodecanoyl-ACP ⇌ strcoa + ACP | cytosol_0 | 2.3.1.3 | fig|511145.696.peg.2855 or fig|511145.696.peg.2789 | -
13-methyl-tetra-decanoyl-ACP:[acyl-carrier-protein] transferase | CoA + 2 H+ + 13-methyl-tetra-decanoyl-ACP ⇌ fa3coa + ACP | cytosol_0 | 2.3.1.0 | fig|511145.696.peg.2855 or fig|511145.696.peg.2789 | -
isopentadecanoyl-glycerol-3-phosphate O-acyltransferase | Glycerol-3-phosphate + fa3coa → CoA + 1-isopentadecanoyl-sn-glycerol 3-phosphate | cytosol_0 | 2.3.1.15 | fig|511145.696.peg.4324 | -
2-methylbutanoyl-CoA:[acyl-carrier-protein] transferase | 2-Methylbutyryl-CoA + ACP ⇌ CoA + H+ + 2-methylbutyryl-ACP | cytosol_0 | 2.3.1.0 | fig|511145.696.peg.2789 or fig|511145.696.peg.2855 | -
4-methyl-3-oxo-hexanoyl-ACP:malonyl-[acyl-carrier-protein] C-acyltransferase (decarboxylating) | Malonyl-acyl-carrierprotein- + 2-methylbutyryl-ACP → CO2 + ACP + 4-methyl-3-oxo-hexanoyl-ACP | cytosol_0 | 2.3.1.0 | fig|511145.696.peg.2786 and fig|511145.696.peg.2790 | -
2-methylpropionyl-CoA:[acyl-carrier-protein] transferase | Isobutyryl-CoA + ACP ⇌ CoA + H+ + isobutyryl-ACP | cytosol_0 | 2.3.1.0 | fig|511145.696.peg.2789 or fig|511145.696.peg.2855 | -
2-methylpropionyl-ACP:malonyl-[acyl-carrier-protein] C-acyltransferase (decarboxylating) | Malonyl-acyl-carrierprotein- + isobutyryl-ACP → CO2 + ACP + 4-methyl-3-oxo-pentanoyl-ACP | cytosol_0 | 2.3.1.0 | fig|511145.696.peg.2786 and fig|511145.696.peg.2790 | -
14-methyl-hexa-decanoyl-ACP:[acyl-carrier-protein] transferase | CoA + 2 H+ + 14-methyl-hexa-decanoyl-ACP ⇌ fa12coa + ACP | cytosol_0 | 2.3.1.0 | fig|511145.696.peg.2855 or fig|511145.696.peg.2789 | -
anteisoheptadecanoyl-glycerol-3-phosphate O-acyltransferase | Glycerol-3-phosphate + fa12coa → CoA + 1-anteisoheptadecanoyl-sn-glycerol 3-phosphate | cytosol_0 | 2.3.1.15 | fig|511145.696.peg.4324 | -
anteisoheptadecanoyl-1-acylglycerol-3-phosphate O-acyltransferase | 1-anteisoheptadecanoyl-sn-glycerol 3-phosphate + fa12coa → 1,2-dianteisoheptadecanoyl-sn-glycerol 3-phosphate + H+ + CoA | cytosol_0 | 2.3.1.51 | unknown gene | -
anteisoheptadecanoyl-Diacylglycerol kinase | ATP + 1,2-Dianteisoheptadecanoyl-sn-glycerol ⇌ ADP + 1,2-dianteisoheptadecanoyl-sn-glycerol 3-phosphate | cytosol_0 | 2.7.1.107 | fig|511145.696.peg.4323 | -
anteisoheptadecanoyl-phosphatidate cytidylyltransferase | CTP + 1,2-dianteisoheptadecanoyl-sn-glycerol 3-phosphate ⇌ PPi + H+ + CDP-1,2-dianteisoheptadecanoylglycerol | cytosol_0 | 2.7.7.41 | fig|511145.696.peg.3743 or fig|511145.696.peg.3742 or fig|511145.696.peg.2438 | -
anteisoheptadecanoyl-CDPdiacylglycerol-serine O-phosphatidyltransferase | L-Serine + CDP-1,2-dianteisoheptadecanoylglycerol → CMP + 2 H+ + Dianteisoheptadecanoylphosphatidylserine | cytosol_0 | 2.7.8.8 | fig|511145.696.peg.1175 | -
anteisoheptadecanoyl-phosphatidylserine decarboxylase | 2 H+ + Dianteisoheptadecanoylphosphatidylserine ⇌ CO2 + Dianteisoheptadecanoylphosphatidylethanolamine | cytosol_0 | 4.1.1.65 | fig|511145.696.peg.4194 | -
anteisoheptadecanoyl-CDPdiacylglycerol:sn-glycerol-3-phosphate 3-phosphatidyltransferase | Glycerol-3-phosphate + CDP-1,2-dianteisoheptadecanoylglycerol ⇌ CMP + Dianteisoheptadecanoylphosphatidylglycerophosphate | cytosol_0 | 2.7.8.5 | fig|511145.696.peg.1895 | -
anteisoheptadecanoyl-Phosphatidylglycerophosphate phosphohydrolase | H2O + Dianteisoheptadecanoylphosphatidylglycerophosphate → Phosphate + H+ + Dianteisoheptadecanoylphosphatidylglycerol | cytosol_0 | 3.1.3.27 | fig|511145.696.peg.3487 or fig|511145.696.peg.2584 | -
anteisoheptadecanoyl-cardiolipin synthase | 2 Dianteisoheptadecanoylphosphatidylglycerol → Anteisoheptadecanoylcardiolipin (B. subtilis) + Glycerol | cytosol_0 | - | unknown gene | -
12-methyl-tetra-decanoyl-ACP:[acyl-carrier-protein] transferase | CoA + 2 H+ + 12-methyl-tetra-decanoyl-ACP ⇌ fa4coa + ACP | cytosol_0 | 2.3.1.0 | fig|511145.696.peg.2789 or fig|511145.696.peg.2855 | -
12-methyl-tridecanoyl-ACP:[acyl-carrier-protein] transferase | CoA + 2 H+ + 12-methyl-tridecanoyl-ACP ⇌ fa1coa + ACP | cytosol_0 | 2.3.1.0 | fig|511145.696.peg.2789 or fig|511145.696.peg.2855 | -
isotetradecanoyl-glycerol-3-phosphate O-acyltransferase | Glycerol-3-phosphate + fa1coa → CoA + 1-isotetradecanoyl-sn-glycerol 3-phosphate | cytosol_0 | 2.3.1.15 | fig|511145.696.peg.4324 | -
15-methyl-hexa-decanoyl-ACP:[acyl-carrier-protein] transferase | CoA + 2 H+ + 15-methyl-hexa-decanoyl-ACP ⇌ fa11coa + ACP | cytosol_0 | 2.3.1.0 | fig|511145.696.peg.2789 or fig|511145.696.peg.2855 | -
3-methylbutanoyl-CoA:[acyl-carrier-protein] transferase | Isovaleryl-CoA + ACP ⇌ CoA + H+ + isovaleryl-ACP | cytosol_0 | 2.3.1.0 | fig|511145.696.peg.2855 or fig|511145.696.peg.2789 | -
3-methylbutanoyl-ACP:malonyl-[acyl-carrier-protein] C-acyltransferase (decarboxylating) | Malonyl-acyl-carrierprotein- + isovaleryl-ACP → CO2 + ACP + 5-methyl-3-oxo-hexanoyl-ACP | cytosol_0 | 2.3.1.0 | fig|511145.696.peg.2790 and fig|511145.696.peg.2786 | -
fatty-acyl-ACP synthase (n-C14:0ACP), mitochondrial | ACP + 2 NADP + H2O + CO2 + Myristoyl-ACP → 2 NADPH + Malonyl-acyl-carrierprotein- + Dodecanoyl-ACP + 2 H+ | cytosol_0 | - | unknown gene | -
glycerol-3-phosphate acyltransferase (C12:0) | Glycerol-3-phosphate + Dodecanoyl-ACP → ACP + 1-dodecanoyl-sn-glycerol 3-phosphate | cytosol_0 | 2.3.1.15 | fig|511145.696.peg.4324 | -
7-methyl-octanoyl-ACP:malonyl-[acyl-carrier-protein] C-acyltransferase (decarboxylating) | Malonyl-acyl-carrierprotein- + 7-methyl-octanoyl-ACP → CO2 + ACP + 9-methyl-3-oxo-decanoyl-ACP | cytosol_0 | 2.3.1.0 | fig|511145.696.peg.2786 and fig|511145.696.peg.2790 | -
9-methyl-3-oxo-decanoyl-ACP:NADP+ oxidoreductase | 9-methyl-3-oxo-decanoyl-ACP + H+ + NADPH → NADP + 9-methyl-3-hydroxy-decanoyl-ACP | cytosol_0 | 1.1.1.0 | unknown gene | -
9-methyl-3-hydroxy-decanoyl-ACP hydro-lyase | 9-methyl-3-hydroxy-decanoyl-ACP → 9-methyl-trans-dec-2-enoyl-ACP + H2O | cytosol_0 | 4.2.1.0 | unknown gene | -
9-methyl-trans-dec-2-enoyl-ACP:NAD+ oxidoreductase (A-specific) | NADH + H+ + 9-methyl-trans-dec-2-enoyl-ACP → NAD + 9-methyl-decanoyl-ACP | cytosol_0 | 1.3.1.0 | fig|511145.696.peg.2571 | -
9-methyl-decanoyl-ACP:malonyl-[acyl-carrier-protein] C-acyltransferase (decarboxylating) | Malonyl-acyl-carrierprotein- + 9-methyl-decanoyl-ACP → CO2 + ACP + 11-methyl-3-oxo-dodecanoyl-ACP | cytosol_0 | 2.3.1.0 | fig|511145.696.peg.2786 and fig|511145.696.peg.2790 | -
11-methyl-3-oxo-dodecanoyl-ACP:NADP+ oxidoreductase | NADPH + H+ + 11-methyl-3-oxo-dodecanoyl-ACP → 11-methyl-3-hydroxy-dodecanoyl-ACP + NADP | cytosol_0 | 1.1.1.0 | unknown gene | -
11-methyl-3-hydroxy-dodecanoyl-ACP hydro-lyase | 11-methyl-3-hydroxy-dodecanoyl-ACP → H2O + 11-methyl-trans-dodec-2-enoyl-ACP | cytosol_0 | 4.2.1.0 | unknown gene | -
11-methyl-trans-dodec-2-enoyl-ACP:NAD+ oxidoreductase (A-specific) | NADH + H+ + 11-methyl-trans-dodec-2-enoyl-ACP → NAD + 11-methyl-dodecanoyl-ACP | cytosol_0 | 1.3.1.0 | fig|511145.696.peg.2571 | -
11-methyl-dodecanoyl-ACP:malonyl-[acyl-carrier-protein] C-acyltransferase (decarboxylating) | Malonyl-acyl-carrierprotein- + 11-methyl-dodecanoyl-ACP → CO2 + ACP + 13-methyl-3-oxo-tetra-decanoyl-ACP | cytosol_0 | 2.3.1.0 | fig|511145.696.peg.2790 and fig|511145.696.peg.2786 | -
13-methyl-3-oxo-tetra-decanoyl-ACP:NADP+ oxidoreductase | NADPH + H+ + 13-methyl-3-oxo-tetra-decanoyl-ACP → 13-methyl-3-hydroxy-tetra-decanoyl-ACP + NADP | cytosol_0 | 1.1.1.0 | unknown gene | -
13-methyl-3-hydroxy-tetra-decanoyl-ACP hydro-lyase | 13-methyl-3-hydroxy-tetra-decanoyl-ACP → H2O + 13-methyl-trans-tetra-dec-2-enoyl-ACP | cytosol_0 | 4.2.1.0 | unknown gene | -
13-methyl-trans-tetra-dec-2-enoyl-ACP:NAD+ oxidoreductase (A-specific) | NADH + H+ + 13-methyl-trans-tetra-dec-2-enoyl-ACP → NAD + 13-methyl-tetra-decanoyl-ACP | cytosol_0 | 1.3.1.0 | fig|511145.696.peg.2571 | -
13-methyl-tetra-decanoyl-ACP:malonyl-[acyl-carrier-protein] C-acyltransferase (decarboxylating) | Malonyl-acyl-carrierprotein- + 13-methyl-tetra-decanoyl-ACP → CO2 + ACP + 15-methyl-3-oxo-hexa-decanoyl-ACP | cytosol_0 | 2.3.1.0 | fig|511145.696.peg.2786 and fig|511145.696.peg.2790 | -
15-methyl-3-oxo-hexa-decanoyl-ACP:NADP+ oxidoreductase | 15-methyl-3-oxo-hexa-decanoyl-ACP + H+ + NADPH → NADP + 15-methyl-3-hydroxy-hexa-decanoyl-ACP | cytosol_0 | 1.1.1.0 | unknown gene | -
15-methyl-3-hydroxy-hexa-decanoyl-ACP hydro-lyase | 15-methyl-3-hydroxy-hexa-decanoyl-ACP → H2O + 15-methyl-trans-hexa-dec-2-enoyl-ACP | cytosol_0 | 4.2.1.0 | unknown gene | -
15-methyl-trans-hexa-dec-2-enoyl-ACP:NAD+ oxidoreductase (A-specific) | NADH + H+ + 15-methyl-trans-hexa-dec-2-enoyl-ACP → NAD + 15-methyl-hexa-decanoyl-ACP | cytosol_0 | 1.3.1.0 | fig|511145.696.peg.2571 | -
6-methyl-octanoyl-ACP:malonyl-[acyl-carrier-protein] C-acyltransferase (decarboxylating) | Malonyl-acyl-carrierprotein- + 6-methyl-octanoyl-ACP → CO2 + ACP + 8-methyl-3-oxo-decanoyl-ACP | cytosol_0 | 2.3.1.0 | fig|511145.696.peg.2786 and fig|511145.696.peg.2790 | -
8-methyl-3-oxo-decanoyl-ACP:NADP+ oxidoreductase | 8-methyl-3-oxo-decanoyl-ACP + H+ + NADPH → 8-methyl-3-hydroxy-decanoyl-ACP + NADP | cytosol_0 | 1.1.1.0 | unknown gene | -
8-methyl-3-hydroxy-decanoyl-ACP hydro-lyase | 8-methyl-3-hydroxy-decanoyl-ACP → H2O + 8-methyl-trans-dec-2-enoyl-ACP | cytosol_0 | 4.2.1.0 | unknown gene | -
8-methyl-trans-dec-2-enoyl-ACP:NAD+ oxidoreductase (A-specific) | NADH + H+ + 8-methyl-trans-dec-2-enoyl-ACP → NAD + 8-methyl-decanoyl-ACP | cytosol_0 | 1.3.1.0 | fig|511145.696.peg.2571 | -
8-methyl-decanoyl-ACP:malonyl-[acyl-carrier-protein] C-acyltransferase (decarboxylating) | Malonyl-acyl-carrierprotein- + 8-methyl-decanoyl-ACP → CO2 + ACP + 10-methyl-3-oxo-dodecanoyl-ACP | cytosol_0 | 2.3.1.0 | fig|511145.696.peg.2786 and fig|511145.696.peg.2790 | -
10-methyl-3-oxo-dodecanoyl-ACP:NADP+ oxidoreductase | H+ + NADPH + 10-methyl-3-oxo-dodecanoyl-ACP → 10-methyl-3-hydroxy-dodecanoyl-ACP + NADP | cytosol_0 | 1.1.1.0 | unknown gene | -
10-methyl-3-hydroxy-dodecanoyl-ACP hydro-lyase | 10-methyl-3-hydroxy-dodecanoyl-ACP → 10-methyl-trans-dodec-2-enoyl-ACP + H2O | cytosol_0 | 4.2.1.0 | unknown gene | -
10-methyl-trans-dodec-2-enoyl-ACP:NAD+ oxidoreductase (A-specific) | NADH + H+ + 10-methyl-trans-dodec-2-enoyl-ACP → NAD + 10-methyl-dodecanoyl-ACP | cytosol_0 | 1.3.1.0 | fig|511145.696.peg.2571 | -
10-methyl-dodecanoyl-ACP:malonyl-[acyl-carrier-protein] C-acyltransferase (decarboxylating) | Malonyl-acyl-carrierprotein- + 10-methyl-dodecanoyl-ACP → CO2 + ACP + 12-methyl-3-oxo-tetra-decanoyl-ACP | cytosol_0 | 2.3.1.0 | fig|511145.696.peg.2786 and fig|511145.696.peg.2790 | -
12-methyl-3-oxo-tetra-decanoyl-ACP:NADP+ oxidoreductase | NADPH + 12-methyl-3-oxo-tetra-decanoyl-ACP + H+ → 12-methyl-3-hydroxy-tetra-decanoyl-ACP + NADP | cytosol_0 | 1.1.1.0 | unknown gene | -
12-methyl-3-hydroxy-tetra-decanoyl-ACP hydro-lyase | 12-methyl-3-hydroxy-tetra-decanoyl-ACP → 12-methyl-trans-tetra-dec-2-enoyl-ACP + H2O | cytosol_0 | 4.2.1.0 | unknown gene | -
12-methyl-trans-tetra-dec-2-enoyl-ACP:NAD+ oxidoreductase (A-specific) | NADH + H+ + 12-methyl-trans-tetra-dec-2-enoyl-ACP → NAD + 12-methyl-tetra-decanoyl-ACP | cytosol_0 | 1.3.1.0 | fig|511145.696.peg.2571 | -
12-methyl-tetra-decanoyl-ACP:malonyl-[acyl-carrier-protein] C-acyltransferase (decarboxylating) | Malonyl-acyl-carrierprotein- + 12-methyl-tetra-decanoyl-ACP → CO2 + ACP + 14-methyl-3-oxo-hexa-decanoyl-ACP | cytosol_0 | 2.3.1.0 | fig|511145.696.peg.2790 and fig|511145.696.peg.2786 | -
14-methyl-3-oxo-hexa-decanoyl-ACP:NADP+ oxidoreductase | NADPH + H+ + 14-methyl-3-oxo-hexa-decanoyl-ACP → NADP + 14-methyl-3-hydroxy-hexa-decanoyl-ACP | cytosol_0 | 1.1.1.0 | unknown gene | -
14-methyl-3-hydroxy-hexa-decanoyl-ACP hydro-lyase | 14-methyl-3-hydroxy-hexa-decanoyl-ACP → H2O + 14-methyl-trans-hexa-dec-2-enoyl-ACP | cytosol_0 | 4.2.1.0 | unknown gene | -
14-methyl-trans-hexa-dec-2-enoyl-ACP:NAD+ oxidoreductase (A-specific) | NADH + H+ + 14-methyl-trans-hexa-dec-2-enoyl-ACP → NAD + 14-methyl-hexa-decanoyl-ACP | cytosol_0 | 1.3.1.0 | fig|511145.696.peg.2571 | -
4-methyl-pentanoyl-ACP:malonyl-[acyl-carrier-protein] C-acyltransferase (decarboxylating) | Malonyl-acyl-carrierprotein- + 4-methyl-pentanoyl-ACP → CO2 + ACP + 6-methyl-3-oxo-heptanoyl-ACP | cytosol_0 | 2.3.1.0 | fig|511145.696.peg.2790 and fig|511145.696.peg.2786 | -
6-methyl-heptanoyl-ACP:malonyl-[acyl-carrier-protein] C-acyltransferase (decarboxylating) | Malonyl-acyl-carrierprotein- + 6-methyl-heptanoyl-ACP → CO2 + ACP + 8-methyl-3-oxo-nonanoyl-ACP | cytosol_0 | 2.3.1.0 | fig|511145.696.peg.2786 and fig|511145.696.peg.2790 | -
12-methyl-tridecanoyl-ACP:malonyl-[acyl-carrier-protein] C-acyltransferase (decarboxylating) | Malonyl-acyl-carrierprotein- + 12-methyl-tridecanoyl-ACP → CO2 + ACP + 14-methyl-3-oxo-pentadecanoyl-ACP | cytosol_0 | 2.3.1.0 | fig|511145.696.peg.2790 and fig|511145.696.peg.2786 | -
5-methyl-hexanoyl-ACP:malonyl-[acyl-carrier-protein] C-acyltransferase (decarboxylating) | Malonyl-acyl-carrierprotein- + 5-methyl-hexanoyl-ACP → CO2 + ACP + 7-methyl-3-oxo-octanoyl-ACP | cytosol_0 | 2.3.1.0 | fig|511145.696.peg.2790 and fig|511145.696.peg.2786 | -